Lactobacillus rhamnosus LRHMDP2 (Tjmoutinho/Lactobacillus): Porphyrin and chlorophyll metabolism
Organism: Lacticaseibacillus rhamnosus LRHMDP2
14 reactions and 3 genes.
The model file names no subsystems; reactions are grouped by the subsystem or pathway that their identifiers have in BiGG, VMH, KEGG or MetaCyc, so a group may be only a fragment of its pathway.

1. L-Glutamate:tRNA(Glu) ligase (AMP-forming) (rxn06937_c), EC 6.1.1.17, 6.1.1.24
   ATP + L-Glutamate + tRNA-Glu -> PPi + AMP + H+ + L-Glutamyl-tRNA-Glu  (cytosol)
   Genes: 1203258_._5_._peg_._2011

2. Coproporphyrinogen:oxygen oxidoreductase(decarboxylating) (rxn02303_c), EC 1.3.3.3
   O2 + 2 H+ + CoproporphyrinogenIII <-> 2 H2O + 2 CO2 + ProtoporphyrinogenIX  (cytosol)
   Genes: 1203258_._5_._peg_._792

3. protoheme ferro-lyase (protoporphyrin-forming) (rxn00224_c), EC 4.99.1.1
   Protoporphyrin + Fe2+ <-> Heme + 2 H+  (cytosol)
   Genes: 1203258_._5_._peg_._444

4. Uroporphyrinogen-III carboxy-lyase (rxn02288_c), EC 4.1.1.37
   4 CO2 + CoproporphyrinogenIII -> 4 H+ + UroporphyrinogenIII  (cytosol)

5. S-Adenosyl-L-methionine:uroporphyrin-III C-methyltransferase (rxn02287_c), EC 2.1.1.107
   2 S-Adenosyl-L-methionine + UroporphyrinogenIII -> 2 S-Adenosyl-homocysteine + H+ + Precorrin 2  (cytosol)

6. S-Adenosyl-L-methionine:uroporphyrin-III C-methyltransferase (rxn02774_c), EC 1.3.1.76
   NAD + Precorrin 2 -> NADH + 2 H+ + Sirohydrochlorin  (cytosol)

7. S-Adenosyl-L-methionine:uroporphyrin-III C-methyltransferase (rxn02056_c), EC 4.99.1.4
   Sirohydrochlorin + Fe2+ -> 2 H+ + Siroheme  (cytosol)

8. Protoporphyrinogen-IX:oxygen oxidoreductase (rxn02304_c), EC 1.3.3.4
   6 H2O + 2 Protoporphyrin -> 3 O2 + 2 ProtoporphyrinogenIX  (cytosol)

9. ATP:cobinamide Cobeta-adenosyltransferase (rxn05029_c), EC 2.5.1.17
   ATP + H+ + Cobinamide -> Triphosphate + Adenosyl cobinamide  (cytosol)

10. rxn04413 (rxn04413_c), EC 2.7.1.156
   GTP + Adenosyl cobinamide -> GDP + H+ + Adenosyl cobinamide phosphate  (cytosol)

11. Adenosyl cobinamide phosphate guanyltransferase (rxn03537_c), EC 2.7.7.62
   GTP + Adenosyl cobinamide phosphate -> PPi + H+ + Adenosylcobinamide-GDP  (cytosol)

12. Adenosylcobalamin 5'-phosphate synthase (rxn03538_c), EC 2.7.8.26
   alpha-Ribazole + Adenosylcobinamide-GDP -> H+ + GMP + Calomide  (cytosol)

13. Nicotinate-nucleotide:dimethylbenzimidazole phospho-D-ribosyltransferase (rxn02897_c), EC 2.4.2.21
   Nicotinate ribonucleotide + Dimethylbenzimidazole -> H+ + Niacin + alpha-Ribazole 5'-phosphate  (cytosol)

14. alpha-ribazole 5-phosphate phosphatase (rxn03150_c), EC 3.1.3.73
   H2O + alpha-Ribazole 5'-phosphate -> Phosphate + alpha-Ribazole  (cytosol)